Amino Acid Metabolism in an organism or community that the file does not name
Subsystem of SRR9205562.asm1 (Gibbons-Lab/2021_microbiome_course_data), a genome-scale metabolic model of an organism or community that the file does not name. It holds 54 reactions and 24 genes.
The model file names no subsystems; reactions are grouped by the subsystem or pathway that their identifiers have in BiGG, VMH, KEGG or MetaCyc, so a group may be only a fragment of its pathway.

1. 2-Acetolactate methylmutase (2ACLMM)
   (S)-2-Acetolactate => 2-Oxo-3-hydroxyisovalerate  (cytosol)
   Genes: k141_44_140

2. (R)-2,3-Dihydroxy-3-methylbutanoate:NADP+ oxidoreductase (KARA4)
   (R)-2,3-Dihydroxy-3-methylbutanoate + NADP+ <=> 2-Oxo-3-hydroxyisovalerate + H+ + NADPH  (cytosol)
   Genes: k141_44_140

3. 2 methylbutanal dehydrogenase acid forming (2MBALDH)
   2 methylbutyraldehyde + H2O + NAD+ <=> 2 methyl butanoic acid + 2 H+ + NADH  (cytosol)

4. 2 methylbutanoic acid transport H symport (2MBAt6)
   2 methyl butanoic acid [cytosol] + H+ [cytosol] <=> 2 methyl butanoic acid [extracellular space] + H+ [extracellular space]

5. Acetolactate synthase (ACLS_b), EC 2.2.1.6
   (S)-2-Acetolactate + Thiamine diphosphate <=> Hydroxy ethyl Thiamin diphosphate + Pyruvate  (cytosol)
   Genes: k141_44_143

6. O3-Acetyl-L-serine acetate-lyase (adding hydrogen sulfide) (ACSERHS)
   O-Acetyl-L-serine + Reduced thioredoxin + Thiosulfate => Acetate + L-Cysteine + Sulfite + Oxidized thioredoxin + H+  (cytosol)
   Genes: k141_1_244

7. Aspartate transaminase (ASPTA4)
   2-Oxoglutarate + L-Cysteine => L-Glutamate + Mercaptopyruvate  (cytosol)
   Genes: k141_82_6

8. Aminopeptidase (AMPEP5)
   Ala L glu L + H2O <=> L-Alanine + L-Glutamate  (cytosol)
   Genes: k141_44_74

9. L-alanine dehydrogenase (ALAD_L), EC 1.4.1.1
   L-Alanine + H2O + NAD+ => H+ + NADH + Ammonium + Pyruvate  (cytosol)
   Genes: k141_37_14

10. Aminopeptidase (AMPEP12)
   Ala-Gln + H2O <=> L-Alanine + L-Glutamine  (cytosol)
   Genes: k141_44_74

11. Aminopeptidase (AMPEP13)
   Ala L asp L + H2O <=> L-Alanine + L-Aspartate  (cytosol)
   Genes: k141_44_74

12. Aminopeptidase (AMPEP14)
   H2O + H+ + Met L ala L C8H16N2O3S <=> L-Alanine + L-Methionine  (cytosol)
   Genes: k141_44_74

13. Aminopeptidase (AMPEP2)
   Ala-L-Thr-L + H2O <=> L-Alanine + L-Threonine  (cytosol)
   Genes: k141_44_74

14. Aminopeptidase (AMPEP4)
   L-alanylglycine + H2O <=> L-Alanine + Glycine  (cytosol)
   Genes: k141_44_74

15. Aminopeptidase (AMPEP6)
   Ala-Leu + H2O <=> L-Alanine + L-Leucine  (cytosol)
   Genes: k141_44_74

16. Aminopeptidase (AMPEP7)
   Ala-His + H2O <=> L-Alanine + L-Histidine  (cytosol)
   Genes: k141_44_74

17. Gly-Leu aminopeptidase (GLYLEUAP)
   Gly-Leu + H2O <=> Glycine + L-Leucine + H+  (cytosol)
   Genes: k141_44_74

18. Aminopeptidase (AMPEP1)
   Gly asn L + H2O <=> L-Asparagine + Glycine  (cytosol)
   Genes: k141_44_74

19. Aminopeptidase (AMPEP10)
   Gly asp L + H2O <=> L-Aspartate + Glycine  (cytosol)
   Genes: k141_44_74

20. Argininosuccinate synthase, reversible (ARGSS2)
   L-Aspartate + ATP + L-Citrulline => AMP + N(omega)-(L-Arginino)succinate + Diphosphate + H+  (cytosol)
   Genes: k141_93_413

21. L-Aspartate 2-oxoglutarate aminotransferase (LASP2OA)
   L-Arogenate + Oxaloacetate <=> L-Aspartate + Prephenate + H+  (cytosol)
   Genes: k141_87_103

22. Aminopeptidase (AMPEP3)
   Gly-Gln + H2O <=> L-Glutamine + Glycine  (cytosol)
   Genes: k141_44_74

23. Carbamoyl-phosphate synthase (glutamine-hydrolysing) (CBPS_1)
   2 ATP + L-Glutamine + H2O + Bicarbonate => 2 ADP + Carbamoyl phosphate + L-Glutamate + 2 H+ + Phosphate  (cytosol)
   Genes: k141_87_113 and k141_87_114

24. Aminopeptidase (AMPEP8)
   Gly glu L + H2O <=> L-Glutamate + Glycine  (cytosol)
   Genes: k141_44_74

25. Aminopeptidase (AMPEP9)
   Gly-Met + H2O <=> Glycine + L-Methionine  (cytosol)
   Genes: k141_44_74

26. Gly-Cys aminopeptidase (GLYCYSAP)
   Gly-Cys + H2O <=> L-Cysteine + Glycine + H+  (cytosol)
   Genes: k141_44_74

27. Gly-Phe aminopeptidase (GLYPHEAP)
   Gly-Phe + H2O <=> Glycine + L-Phenylalanine + H+  (cytosol)
   Genes: k141_44_74

28. Gly-Try aminopeptidase (GLYTYRAP)
   Gly-Tyr + H2O <=> Glycine + L-Tyrosine + H+  (cytosol)
   Genes: k141_44_74

29. Aminopeptidase (AMPEP11)
   Gly pro L C7H12N2O3 + H2O => Glycine + H+ + L-Proline  (cytosol)
   Genes: k141_44_74

30. Aminopeptidase (AMPEP16)
   H2O + Lysine-glutamine-glycine tripeptide => L-Glutamate + Glycine + L-Lysine  (cytosol)
   Genes: k141_44_74

31. Aminopeptidase (AMPEP17)
   Glycine-glycine-glutamine tripeptide + H2O => L-Glutamine + 2 Glycine  (cytosol)
   Genes: k141_44_74

32. Aminopeptidase (AMPEP18)
   H2O + Serine-glutamine-glycine tripeptide => L-Glutamate + Glycine + L-Serine  (cytosol)
   Genes: k141_44_74

33. Aspartate-semialdehyde dehydrogenase (ASAD_1)
   4-Phospho-L-aspartate + NADPH + H+ <=> L-Aspartate 4-semialdehyde + NADP+ + Phosphate  (cytosol)
   Genes: k141_93_285

34. Carboxyspermidine dehydrogenase (CSPMDDH), EC 1.5.1.43
   L-Aspartate 4-semialdehyde + H+ + NADPH + Putrescine => Carboxyspermidine + H2O + NADP+  (cytosol)
   Genes: k141_30_74

35. Carboxynorspermidine decarboxylase (CSPMDDC), EC 4.1.1.96
   Carboxyspermidine + H+ => CO2 + Spermidine  (cytosol)
   Genes: k141_87_272

36. Chorismate synthase (CHORS_1)
   5-O-(1-Carboxyvinyl)-3-phosphoshikimate => Chorismate + Phosphate  (cytosol)
   Genes: k141_44_150

37. Cystathionine gamma-lyase (CYSGL)
   O-Acetyl-L-serine + L-Homocysteine => Acetate + L-Cystathionine + H+  (cytosol)
   Genes: k141_89_28

38. 3-deoxy-D-arabino-heptulosonate 7-phosphate synthetase (DDPA_1)
   D-Erythrose 4-phosphate + H2O + Phosphoenolpyruvate => 2-Dehydro-3-deoxy-D-arabino-heptonate 7-phosphate + Phosphate  (cytosol)
   Genes: k141_11_18

39. Homocitrate synthase (HCITS)
   Acetyl-CoA + 2-Oxoglutarate + H2O + 2 H+ => CoA + 2 Hydroxybutane 1 2 4 tricarboxylate C7H7O7  (cytosol)
   Genes: k141_88_2 or k141_88_5

40. 3-isopropylmalate dehydrogenase (IPMD_1)
   3-Carboxy-2-hydroxy-4-methylpentanoate + NAD+ => (2S)-2-isopropyl-3-oxosuccinate + H+ + NADH  (cytosol)
   Genes: k141_88_6

41. (2S)-2-isopropyl-3-oxosuccinate decarboxylation (spontaneous) (IPMD2)
   (2S)-2-isopropyl-3-oxosuccinate + H+ => 4-Methyl-2-oxopentanoate + CO2  (cytosol)

42. LL-diaminopimelate aminotransferase (LDAPAT), EC 2.6.1.83
   LL-2,6-Diaminoheptanedioate + 2-Oxoglutarate => L-Glutamate + H2O + H+ + 2,3,4,5-Tetrahydrodipicolinate  (cytosol)
   Genes: k141_87_103

43. L-Histidinol NAD oxidoreductase (LHISO)
   L-Histidinol + NAD+ => H+ + L-Histidinal + NADH  (cytosol)
   Genes: k141_9_29

44. L-Histidinal NAD oxidoreductase (LHIST)
   H2O + L-Histidinal + NAD+ => 2 H+ + L-Histidine + NADH  (cytosol)
   Genes: k141_9_29

45. Phosphoribosyl-ATP pyrophosphatase (PRATPP_1)
   H2O + 1-(5-Phosphoribosyl)-ATP => Diphosphate + 1-(5-Phosphoribosyl)-AMP + H+  (cytosol)
   Genes: k141_23_5

46. 2 oxobutanoyl coa phosphotransacetylation (PTAILE)
   2-Methylbutanoyl-CoA + Phosphate => 2 methylbutanoyl p + CoA  (cytosol)
   Genes: k141_93_312

47. 2 methylbutanoyl p acyl kinase (ACKILE)
   2 methylbutanoyl p + ADP => 2 methyl butanoic acid + ATP  (cytosol)
   Genes: k141_93_313

48. Isovaleryl coa phosphotransacetylation (PTALEU)
   Isovaleryl-CoA + Phosphate => CoA + Isovaleryl phosphate  (cytosol)
   Genes: k141_93_312

49. Isovaleryl p acyl kinase (ACKLEU)
   ADP + Isovaleryl phosphate => 3 methylbutanoic acid + ATP  (cytosol)
   Genes: k141_93_313

50. Isobutyryl phosphotransacetylase (PTAVAL)
   Isobutyryl-CoA + Phosphate => CoA + Isobutyryl phosphate  (cytosol)
   Genes: k141_93_312

51. Isobutyryl p acyl kinase (ACKVAL)
   ADP + Isobutyryl phosphate => 2 methylpropanoic acid + ATP  (cytosol)
   Genes: k141_93_313

52. 2 methylpropanoic acid transport H symport (2MPAt6)
   2 methylpropanoic acid [cytosol] + H+ [cytosol] <=> 2 methylpropanoic acid [extracellular space] + H+ [extracellular space]

53. Shikimate kinase (SHKK_1)
   ATP + Shikimate => ADP + Shikimate 5-phosphate + H+  (cytosol)
   Genes: k141_93_53

54. Phosphoserine:homoserine phosphotransferase (STPT1)
   L-Homoserine + O-Phospho-L-serine => O-Phospho-L-homoserine + L-Serine  (cytosol)

Genes: k141_44_140, k141_93_313, k141_44_143, k141_1_244, k141_37_14, k141_44_74, k141_93_413, k141_93_285, k141_82_6, k141_87_113, k141_87_114, k141_44_150, k141_87_272, k141_30_74, k141_89_28, k141_11_18, k141_88_2, k141_88_5, k141_88_6, k141_87_103, k141_9_29, k141_23_5, k141_93_312, k141_93_53